A KEGG organism pathway
Organism: Allobosea sp. 685 (Prokaryotes > Bacteria > Alphaproteobacteria > Allobosea)
The steps and any description are KEGG's general ones. This genome's genes are matched to them by orthology.
Only part of this genome's gene assignments is listed here.

[Reactions]
- Quinolinate => Nicotinate D-ribonucleotide. Nicotinate D-ribonucleotide + Diphosphate + CO2 <=> Quinolinate + 5-Phospho-alpha-D-ribose 1-diphosphate (R03348, EC 2.4.2.19). Catalysed by nicotinate-nucleotide pyrophosphorylase (carboxylating): nadC (RMR04_20545).
- Nicotinate D-ribonucleotide <=> Nicotinate. Nicotinate D-ribonucleotide + Diphosphate + ADP + Orthophosphate <=> Nicotinate + 5-Phospho-alpha-D-ribose 1-diphosphate + ATP + H2O + H+ (R01724, EC 6.3.4.21). Catalysed by nicotinate phosphoribosyltransferase: pncB (RMR04_10955).
- Nicotinate D-ribonucleotide => Nicotinate D-ribonucleoside. Nicotinate D-ribonucleotide + H2O <=> Nicotinate D-ribonucleoside + Orthophosphate (R03346, EC 3.1.3.5). Catalysed by 5'/3'-nucleotidase: surE (RMR04_11700).
- Nicotinate D-ribonucleoside <=> Nicotinate. Nicotinate D-ribonucleoside + Orthophosphate <=> Nicotinate + alpha-D-Ribose 1-phosphate + H+ (R02295, EC 2.4.2.1). Catalysed by purine-nucleoside phosphorylase: RMR04_26390.
- Deamino-NAD+ => Nicotinate D-ribonucleotide. Deamino-NAD+ + H2O <=> AMP + Nicotinate D-ribonucleotide (R03004, EC 3.6.1.22, 3.6.1.9). Catalysed by NAD+ diphosphatase: nudC (RMR04_24440); nucleoside triphosphate diphosphatase: mazG (RMR04_14545).
- Nicotinamide => Nicotinate. Nicotinamide + H2O <=> Nicotinate + Ammonia (R01268, EC 3.5.1.19). Catalysed by nicotinamidase/pyrazinamidase: pncA (RMR04_13755).
- NAD+ => Nicotinamide D-ribonucleotide. NAD+ + H2O <=> AMP + Nicotinamide D-ribonucleotide (R00103, EC 3.6.1.22, 3.6.1.9). Catalysed by NAD+ diphosphatase: nudC; nucleoside triphosphate diphosphatase: mazG.
- NAD+ <=> NADP+. NADPH + NAD+ + H+ <=> NADP+ + NADH + H+ (R13176, EC 7.1.1.1). Catalysed by proton-translocating NAD(P)+ transhydrogenase subunit beta: RMR04_05960.
- Nicotinamide D-ribonucleotide => Nicotinamide-beta-riboside. Nicotinamide D-ribonucleotide + H2O <=> Nicotinamide-beta-riboside + Orthophosphate (R02323, EC 3.1.3.5). Catalysed by 5'/3'-nucleotidase: surE.
- Nicotinamide-beta-riboside <=> Nicotinamide. Nicotinamide-beta-riboside + Orthophosphate <=> Nicotinamide + alpha-D-Ribose 1-phosphate (R02294, EC 2.4.2.1). Catalysed by purine-nucleoside phosphorylase: RMR04_26390.

The pathway described above: Nicotinate and nicotinamide metabolism - Allobosea sp. 685
KEGG pathway bose00760
Class: Metabolism > Metabolism of cofactors and vitamins
